One subsystem of GCA_000165735.1 (dienerlab/2026_strain_course), a genome-scale metabolic model of an organism or community that the file does not name: 3 reactions and 3 genes.

1. UDP-3-O-[(3R)-3-hydroxymyristoyl]-N-acetylglucosamine amidohydrolase, EC 3.5.1.108
   H2O + UDP-3-O-(beta-hydroxymyristoyl)-N-acetylglucosamine <-> Acetate + UDP-3-O-(beta-hydroxymyristoyl)-D-glucosamine  (cytosol)
   Genes: GL538181_1_55

2. UDP-2,3-bis(3-hydroxytetradecanoyl)glucosamine:2,3-bis-(3-hydroxytetradecanoyl)-alpha-D-glucosaminyl-1-phosphate 2,3-bis(3-hydroxytetradecanoyl)-glucosaminyltransferase, EC 2.4.1.182
   UDP-2,3-bis(3-hydroxytetradecanoyl)glucosamine + Lipid X <-> UDP + Lipid A disaccharide  (cytosol)
   Genes: GL538181_1_51

3. ATP:2,3,2',3'-tetrakis(3-hydroxytetradecanoyl)-D-glucosaminyl-beta-D-1,6-glucosaminyl-alpha-phosphate 4-O'-phosphotransferase, EC 2.7.1.130
   ATP + Lipid A disaccharide -> H+ + ADP + Lipid IV(A)  (cytosol)
   Genes: GL538181_1_48

Genes: GL538181_1_55, GL538181_1_51, GL538181_1_48

Subsystem: lipid IVA biosynthesis (P. putida)